Purine and Pyrimidine Biosynthesis in Clostridium tyrobutyricum KCTC 5387
Subsystem of EMBL GEMs Clostridium tyrobutyricum KCTC 5387, a genome-scale metabolic model of Clostridium tyrobutyricum KCTC 5387. It holds 22 reactions and 25 genes.
The model file names no subsystems; reactions are grouped by the subsystem or pathway that their identifiers have in BiGG, VMH, KEGG or MetaCyc, so a group may be only a fragment of its pathway.

1. Adenylosuccinate synthase, EC 6.3.4.4
   L-Aspartate + GTP + IMP → N6-(1,2-Dicarboxyethyl)-AMP + GDP + 2 H+ + Phosphate  (cytosol)
   Genes: CTK_RS14770 [WP_017751357_1]

2. Adenylsuccinate lyase, EC 4.3.2.2
   N6-(1,2-Dicarboxyethyl)-AMP ⇌ AMP + Fumarate  (cytosol)
   Genes: purB [WP_017750582_1]

3. Adenylosuccinate lyase, EC 4.3.2.2
   (S)-2-[5-Amino-1-(5-phospho-D-ribosyl)imidazole-4-carboxamido]succinate ⇌ 5-Amino-1-(5-Phospho-D-ribosyl)imidazole-4-carboxamide + Fumarate  (cytosol)
   Genes: purB [WP_017750582_1]

4. Phosphoribosylaminoimidazolecarboxamide formyltransferase, EC 2.1.2.3
   10-Formyltetrahydrofolate + 5-Amino-1-(5-Phospho-D-ribosyl)imidazole-4-carboxamide ⇌ 5-Formamido-1-(5-phospho-D-ribosyl)imidazole-4-carboxamide + 5,6,7,8-Tetrahydrofolate  (cytosol)
   Genes: purH [WP_017751316_1]

5. IMP cyclohydrolase, EC 3.5.4.10
   H2O + IMP ⇌ 5-Formamido-1-(5-phospho-D-ribosyl)imidazole-4-carboxamide  (cytosol)
   Genes: purH [WP_017751316_1]

6. Phosphoribosylglycinamide formyltransferase, EC 2.1.2.2
   10-Formyltetrahydrofolate + N1-(5-Phospho-D-ribosyl)glycinamide ⇌ N2-Formyl-N1-(5-phospho-D-ribosyl)glycinamide + H+ + 5,6,7,8-Tetrahydrofolate  (cytosol)
   Genes: purN [WP_017751315_1]

7. Phosphoribosylformylglycinamidine synthase, EC 6.3.5.3
   ATP + N2-Formyl-N1-(5-phospho-D-ribosyl)glycinamide + L-Glutamine + H2O → ADP + 2-(Formamido)-N1-(5-phospho-D-ribosyl)acetamidine + L-Glutamate + H+ + Phosphate  (cytosol)
   Genes: CTK_RS09185 [WP_017894707_1]

8. Phosphoribosylaminoimidazole synthase, EC 6.3.3.1
   ATP + 2-(Formamido)-N1-(5-phospho-D-ribosyl)acetamidine → ADP + 5-amino-1-(5-phospho-D-ribosyl)imidazole + 2 H+ + Phosphate  (cytosol)
   Genes: purM [WP_017751314_1]

9. Phosphoribosylaminoimidazole carboxylase, EC 6.3.4.18
   5-amino-1-(5-phospho-D-ribosyl)imidazole + ATP + Bicarbonate → 5-phosphoribosyl-5-carboxyaminoimidazole + ADP + H+ + Phosphate  (cytosol)
   Genes: larB [WP_017751733_1]

10. Phosphoribosylaminoimidazole carboxylase (mutase rxn), EC 5.4.99.18
   5-amino-1-(5-phospho-D-ribosyl)imidazole-4-carboxylate ⇌ 5-phosphoribosyl-5-carboxyaminoimidazole  (cytosol)
   Genes: larB [WP_017751733_1]

11. Aspartate carbamoyltransferase, EC 2.1.3.2
   L-Aspartate + Carbamoyl phosphate → N-Carbamoyl-L-aspartate + H+ + Phosphate  (cytosol)
   Genes: pyrB [WP_017751122_1] and CTK_RS12435 [WP_017894937_1]

12. Dihydroorotase, EC 3.5.2.3
   (S)-Dihydroorotate + H2O ⇌ N-Carbamoyl-L-aspartate + H+  (cytosol)
   Genes: CTK_RS03565 [WP_017750447_1] or CTK_RS03830 [WP_017894794_1]

13. CTP synthase (glutamine), EC 6.3.4.2
   ATP + L-Glutamine + H2O + UTP → ADP + CTP + L-Glutamate + 2 H+ + Phosphate  (cytosol)
   Genes: CTK_RS00720 [WP_026093910_1]

14. Dihydroorotic acid (menaquinone-8)
   (S)-Dihydroorotate + Menaquinone 8 → Menaquinol 8 + Orotate  (cytosol)
   Genes: WP_017751125.1 and CTK_RS12420 [WP_017751126_1]

15. Orotate phosphoribosyltransferase, EC 2.4.2.10
   Orotidine 5'-phosphate + Diphosphate ⇌ Orotate + 5-Phospho-alpha-D-ribose 1-diphosphate  (cytosol)
   Genes: pyrE [WP_017751127_1]

16. Glutamine phosphoribosyldiphosphate amidotransferase, EC 2.4.2.14
   L-Glutamine + H2O + 5-Phospho-alpha-D-ribose 1-diphosphate → L-Glutamate + Diphosphate + 5-Phospho-beta-D-ribosylamine  (cytosol)
   Genes: purF [WP_017751313_1]

17. Phosphoribosylglycinamide synthase, EC 6.3.4.13
   ATP + Glycine + 5-Phospho-beta-D-ribosylamine ⇌ ADP + N1-(5-Phospho-D-ribosyl)glycinamide + H+ + Phosphate  (cytosol)
   Genes: purD [WP_017894853_1]

18. IMP dehydrogenase, EC 1.1.1.205
   H2O + IMP + NAD+ → H+ + NADH + Xanthosine 5'-phosphate  (cytosol)
   Genes: CTK_RS07610 [WP_017751578_1] or guaB [WP_017751931_1] or CTK_RS01110 [WP_017753124_1]

19. GMP synthase, EC 6.3.5.2
   ATP + L-Glutamine + H2O + Xanthosine 5'-phosphate → AMP + L-Glutamate + GMP + 2 H+ + Diphosphate  (cytosol)
   Genes: guaA [WP_017751932_1] or larE [WP_017895243_1]

20. Guanylate kinase  GMPdATP, EC 2.7.4.8
   DATP + GMP ⇌ DADP + GDP  (cytosol)
   Genes: gmk [WP_017750673_1]

21. Orotidine-5'-phosphate decarboxylase, EC 4.1.1.23
   H+ + Orotidine 5'-phosphate → CO2 + UMP  (cytosol)
   Genes: pyrF [WP_017894938_1]

22. Phosphoribosylaminoimidazolesuccinocarboxamide synthase, EC 6.3.2.6
   5-amino-1-(5-phospho-D-ribosyl)imidazole-4-carboxylate + L-Aspartate + ATP → (S)-2-[5-Amino-1-(5-phospho-D-ribosyl)imidazole-4-carboxamido]succinate + ADP + H+ + Phosphate  (cytosol)
   Genes: purC [WP_017751312_1]

Genes: purB, CTK_RS14770, purH, larB, pyrB, CTK_RS12435, CTK_RS00720, WP_017751125.1, CTK_RS12420, CTK_RS03565, CTK_RS03830, purN, gmk, purF, guaA, larE, CTK_RS07610, guaB, CTK_RS01110, pyrF, pyrE, purD, purM, purC, CTK_RS09185